panAcinetobacter_radioresistens (opencobra/cobratoolbox): Glutamate metabolism
Organism: an organism or community that the file does not name
10 reactions and 12 genes.

1. glutamate racemase, EC 5.1.1.3
   D-Glutamate <-> L-glutamate  (cytosol)
   Genes: 1217674.3.peg.1298

2. Glutamine Synthetase, EC 6.3.1.2
   ATP + L-glutamate + Ammonium -> ADP + L-glutamine + proton + hydrogenphosphate  (cytosol)
   Genes: 1217674.3.peg.621

3. glutaminase, EC 1.4.1.13, 1.4.7.1, 3.5.1.2
   L-glutamine + Water -> L-glutamate + Ammonium  (cytosol)
   Genes: g.31202.CDS.568

4. glutamate dehydrogenase (NAD), EC 1.4.1.2, 1.4.1.3, 1.4.1.4
   L-glutamate + Water + Nicotinamide adenine dinucleotide -> 2-Oxoglutarate + proton + Nicotinamide adenine dinucleotide - reduced + Ammonium  (cytosol)
   Genes: 1217674.3.peg.2394 or 1217674.3.peg.2654

5. 4-aminobutyrate transaminase, EC 2.6.1.19
   4-Aminobutanoate + 2-Oxoglutarate -> L-glutamate + Succinic semialdehyde  (cytosol)
   Genes: g.31202.CDS.2798

6. glutamate dehydrogenase (NADP), EC 1.4.1.13, 1.4.1.3, 1.4.1.4
   L-glutamate + Water + Nicotinamide adenine dinucleotide phosphate <-> 2-Oxoglutarate + proton + Nicotinamide adenine dinucleotide phosphate - reduced + Ammonium  (cytosol)
   Genes: 1217674.3.peg.2347 or 1217674.3.peg.2394 or 1217674.3.peg.2654

7. L-Glutamate:NADP+ oxidoreductase (transaminating)
   2 L-glutamate + Nicotinamide adenine dinucleotide phosphate <-> 2-Oxoglutarate + L-glutamine + proton + Nicotinamide adenine dinucleotide phosphate - reduced  (cytosol)
   Genes: g.31202.CDS.1410 and g.31202.CDS.1213

8. glutamate synthase (NADPH), EC 1.4.1.13
   2-Oxoglutarate + L-glutamine + proton + Nicotinamide adenine dinucleotide phosphate - reduced -> 2 L-glutamate + Nicotinamide adenine dinucleotide phosphate  (cytosol)
   Genes: 1217674.3.peg.1829 or 1217674.3.peg.1830

9. 1-pyrroline-5-carboxylate dehydrogenase, EC 1.2.1.88, 1.5.1.12
   1-Pyrroline-5-carboxylate + 2 Water + Nicotinamide adenine dinucleotide -> L-glutamate + proton + Nicotinamide adenine dinucleotide - reduced  (cytosol)
   Genes: g.31202.CDS.760

10. 1-pyrroline-5-carboxylate dehydrogenase, EC 1.2.1.88, 1.5.1.12
   L-Glutamate 5-semialdehyde + Water + Nicotinamide adenine dinucleotide -> L-glutamate + 2 proton + Nicotinamide adenine dinucleotide - reduced  (cytosol)
   Genes: g.31202.CDS.760

Genes: g.31202.CDS.2798, 1217674.3.peg.621, 1217674.3.peg.2394, 1217674.3.peg.2654, 1217674.3.peg.2347, g.31202.CDS.568, g.31202.CDS.1410, g.31202.CDS.1213, 1217674.3.peg.1298, 1217674.3.peg.1829, 1217674.3.peg.1830, g.31202.CDS.760